A KEGG organism pathway
Organism: Amycolatopsis sp. cg5
Projected from a reference pathway through KEGG orthologs, so not all of it need apply to this organism.
Only part of this genome's gene assignments is listed here.

## Reactions
Pyruvate => (S)-2-Acetolactate. (S)-2-Acetolactate + CO2 <=> 2 Pyruvate (R00226, EC 2.2.1.6). Catalysed by acetolactate synthase I/III small subunit: ilvN (AB5J62_32600).
Itaconate <=> Itaconyl-CoA. ATP + Itaconate + CoA <=> ADP + Orthophosphate + Itaconyl-CoA (R02404, EC 6.2.1.5). Catalysed by succinyl-CoA synthetase alpha subunit: sucD (AB5J62_02990); succinyl-CoA synthetase beta subunit: sucC (AB5J62_02995).

Name of this pathway: C5-Branched dibasic acid metabolism - Amycolatopsis sp. cg5
KEGG pathway amyo00660
Class: Metabolism > Carbohydrate metabolism
